GCA_036503815.1 (dienerlab/2026_strain_course): L-arginine degradation VIII (arginine oxidase pathway)
Organism: an organism or community that the file does not name
4 reactions and 11 genes.

- H+ + 2-Oxo-5-guanidinopentanoate → CO2 + 4-Guanidinobutanal in the cytosol. 2-oxo-5-Guanidinopentanoate carboxy-lyase (EC 4.1.1.75), encoded by AP027764_1_32 or AP027764_1_3743. KEGG R03178; MetaNetX MNXR102132.
- H2O + NAD + 4-Guanidinobutanal ⇌ 2 H+ + NADH + 4-Guanidinobutanoate in the cytosol. 4-Guanidinobutanal:NAD+ 1-oxidoreductase (EC 1.2.1.54), encoded by AP027764_1_1132 or AP027764_1_131 or AP027764_1_2130 or AP027764_1_2346 or AP027764_1_2454 or AP027764_1_2478 or AP027764_1_2542 or AP027764_1_3505. KEGG R03177; MetaNetX MNXR100083.
- H2O + 4-Guanidinobutanoate → GABA + Urea in the cytosol. 4-Guanidinobutanoate amidinohydrolase (EC 3.5.3.7), encoded by AP027764_1_829. KEGG R01990; MetaNetX MNXR100467.
- H+ + 2-Oxoarginine → CO2 + 4-Guanidinobutanal in the cytosol. Oxoarginine decarboxylase (EC 4.1.1.75), encoded by AP027764_1_32 or AP027764_1_3743. KEGG R03178; MetaNetX MNXR102132.